A KEGG organism pathway
Organism: Coxiella burnetii CbuK_Q154 (Prokaryotes > Bacteria > other Gammaproteobacteria > Coxiella)
Derived from the reference map by orthology, which does not show that the pathway is active here.

Reaction sequence 1
1. D-Fructose 6-phosphate + D-Glyceraldehyde 3-phosphate <=> D-Erythrose 4-phosphate + D-Xylulose 5-phosphate (R01067, EC 2.2.1.1). Catalysed by transketolase: tkt (CbuK_0072).
2. D-Erythrose 4-phosphate + D-Fructose 6-phosphate <=> Sedoheptulose 7-phosphate + D-Glyceraldehyde 3-phosphate. Sedoheptulose 7-phosphate + D-Glyceraldehyde 3-phosphate <=> D-Erythrose 4-phosphate + D-Fructose 6-phosphate (R08575, EC 2.2.1.2). Catalysed by transaldolase: CbuK_1580.
3. Sedoheptulose 7-phosphate + D-Glyceraldehyde 3-phosphate <=> D-Ribose 5-phosphate + D-Xylulose 5-phosphate (R01641, EC 2.2.1.1). Catalysed by transketolase: tkt.
4. D-Xylulose 5-phosphate <=> D-Ribulose 5-phosphate. D-Ribulose 5-phosphate <=> D-Xylulose 5-phosphate (R01529, EC 5.1.3.1). Catalysed by ribulose-phosphate 3-epimerase: rpe (CbuK_0172).
5. D-Ribulose 5-phosphate <=> D-Ribose 5-phosphate. D-Ribose 5-phosphate <=> D-Ribulose 5-phosphate (R01056, EC 5.3.1.6). Catalysed by ribose 5-phosphate isomerase A: rpiA (CbuK_0214).

Reaction sequence 2 (genes listed for only part of it)
1. Oxaloacetate + Propanoyl-CoA <=> 2-Methylcitrate. 2-Methylcitrate + CoA <=> Propanoyl-CoA + Oxaloacetate + H2O (R00931, EC 2.3.3.5). Catalysed by 2-methylcitrate synthase: prpC (CbuK_0642).
2. 2-Methylcitrate <=> 2-Methyl-trans-aconitate. Reaction R11263. No gene is listed for this step.
3. 2-Methyl-trans-aconitate <=> (Z)-But-2-ene-1,2,3-tricarboxylate. Reaction R11264. No gene is listed for this step.
* Alternative to steps 2-3: 2-Methylcitrate <=> (Z)-But-2-ene-1,2,3-tricarboxylate. 2-Methylcitrate <=> (Z)-But-2-ene-1,2,3-tricarboxylate + H2O (R04424, EC 4.2.1.79). Catalysed by 2-methylcitrate dehydratase: prpD (CbuK_0924).
4. (Z)-But-2-ene-1,2,3-tricarboxylate <=> (2S,3R)-3-Hydroxybutane-1,2,3-tricarboxylate. (2S,3R)-3-Hydroxybutane-1,2,3-tricarboxylate <=> (Z)-But-2-ene-1,2,3-tricarboxylate + H2O (R04425, EC 4.2.1.99). Catalysed by aconitate hydratase A / 2-methylisocitrate dehydratase: acnA (CbuK_0289).
5. (2S,3R)-3-Hydroxybutane-1,2,3-tricarboxylate <=> Succinate. (2S,3R)-3-Hydroxybutane-1,2,3-tricarboxylate <=> Pyruvate + Succinate (R00409, EC 4.1.3.30). Catalysed by methylisocitrate lyase: prpB (CbuK_0641).
6. Succinate <=> Fumarate. Quinone + Succinate <=> Hydroquinone + Fumarate (R02164, EC 1.3.5.1). Catalysed by succinate dehydrogenase flavoprotein subunit: sdhA (CbuK_1473); succinate dehydrogenase iron-sulfur subunit: sdhB (CbuK_1472); succinate dehydrogenase cytochrome b subunit: sdhC (CbuK_1475); succinate dehydrogenase membrane anchor subunit: sdhD (CbuK_1474).
7. Fumarate <=> (S)-Malate. (S)-Malate <=> Fumarate + H2O (R01082, EC 4.2.1.2). Catalysed by fumarate hydratase, class II: fumC (CbuK_0965).
8. (S)-Malate <=> Oxaloacetate. (S)-Malate + NAD+ <=> Oxaloacetate + NADH + H+ (R00342, EC 1.1.1.37). Catalysed by malate dehydrogenase: mdh (CbuK_1102).

Reaction sequence 3 (genes listed for only part of it)
1. CO2 + D-Ribulose 1,5-bisphosphate <=> 3-Phospho-D-glycerate. Reaction R00024. No gene is listed for this step.
2. 3-Phospho-D-glycerate <=> 3-Phospho-D-glyceroyl phosphate. ATP + 3-Phospho-D-glycerate <=> ADP + 3-Phospho-D-glyceroyl phosphate (R01512, EC 2.7.2.3). Catalysed by phosphoglycerate kinase: pgk (CbuK_0074).
3. 3-Phospho-D-glyceroyl phosphate <=> D-Glyceraldehyde 3-phosphate. D-Glyceraldehyde 3-phosphate + Orthophosphate + NAD+ <=> 3-Phospho-D-glyceroyl phosphate + NADH + H+ (R01061, EC 1.2.1.12). Catalysed by glyceraldehyde 3-phosphate dehydrogenase (phosphorylating): gap (CbuK_0073).
4. D-Glyceraldehyde 3-phosphate <=> Glycerone phosphate (R01015, EC 5.3.1.1). Catalysed by triosephosphate isomerase (TIM): tpiA (CbuK_0582).
5. D-Glyceraldehyde 3-phosphate + Glycerone phosphate <=> D-Fructose 1,6-bisphosphate. D-Fructose 1,6-bisphosphate <=> Glycerone phosphate + D-Glyceraldehyde 3-phosphate (R01068, EC 4.1.2.13). Catalysed by fructose 1,6-bisphosphate aldolase/phosphatase: CbuK_1341; fructose-bisphosphate aldolase, class II: fbaA (CbuK_0230).
6. D-Fructose 1,6-bisphosphate <=> D-Fructose 6-phosphate. D-Fructose 1,6-bisphosphate + H2O <=> D-Fructose 6-phosphate + Orthophosphate (R00762, EC 3.1.3.11). Catalysed by fructose 1,6-bisphosphate aldolase/phosphatase: CbuK_1341.
7. D-Fructose 6-phosphate + D-Glyceraldehyde 3-phosphate <=> D-Erythrose 4-phosphate + D-Xylulose 5-phosphate. Reaction R01067 (tkt), as in step 1 of reaction sequence 1.
8. D-Erythrose 4-phosphate + Glycerone phosphate <=> Sedoheptulose 1,7-bisphosphate. Sedoheptulose 1,7-bisphosphate <=> Glycerone phosphate + D-Erythrose 4-phosphate (R01829, EC 4.1.2.13). Catalysed by fructose-bisphosphate aldolase, class II: fbaA.
9. From the product of step 7: D-Erythrose 4-phosphate + D-Fructose 6-phosphate <=> Sedoheptulose 7-phosphate + D-Glyceraldehyde 3-phosphate. Reaction R08575 (CbuK_1580), as in step 2 of reaction sequence 1.
10. From the product of step 8: Sedoheptulose 1,7-bisphosphate <=> Sedoheptulose 7-phosphate. Reaction R01845. No gene is listed for this step.
11. Sedoheptulose 7-phosphate + D-Glyceraldehyde 3-phosphate <=> D-Ribose 5-phosphate + D-Xylulose 5-phosphate. Reaction R01641 (tkt), as in step 3 of reaction sequence 1.
12. D-Ribose 5-phosphate <=> D-Ribulose 5-phosphate. Reaction R01056 (rpiA), as in step 5 of reaction sequence 1.
13. From the product of step 11: D-Xylulose 5-phosphate <=> D-Ribulose 5-phosphate. Reaction R01529 (rpe), as in step 4 of reaction sequence 1.
14. D-Ribulose 5-phosphate <=> D-Ribulose 1,5-bisphosphate. Reaction R01523. No gene is listed for this step.

Reaction sequence 4 (genes listed for only part of it)
1. beta-D-Glucose 6-phosphate <=> D-Glucono-1,5-lactone 6-phosphate. Reaction R02736 or R10907. No gene is listed for this step.
2. D-Glucono-1,5-lactone 6-phosphate <=> 6-Phospho-D-gluconate. Reaction R02035. No gene is listed for this step.
3. 6-Phospho-D-gluconate <=> D-Ribulose 5-phosphate. Reaction R01528 or R10221. No gene is listed for this step.
4. D-Ribulose 5-phosphate <=> D-Xylulose 5-phosphate. Reaction R01529 (rpe), as in step 4 of reaction sequence 1.
5. From the product of step 3: D-Ribulose 5-phosphate <=> D-Ribose 5-phosphate. Reaction R01056 (rpiA), as in step 5 of reaction sequence 1.
6. D-Ribose 5-phosphate + D-Xylulose 5-phosphate <=> Sedoheptulose 7-phosphate + D-Glyceraldehyde 3-phosphate. Reaction R01641 (tkt), as in step 3 of reaction sequence 1.
7. Sedoheptulose 7-phosphate + D-Glyceraldehyde 3-phosphate <=> D-Erythrose 4-phosphate + D-Fructose 6-phosphate. Reaction R08575 (CbuK_1580), as in step 2 of reaction sequence 1.
8. D-Erythrose 4-phosphate + D-Xylulose 5-phosphate <=> D-Fructose 6-phosphate + D-Glyceraldehyde 3-phosphate. Reaction R01067 (tkt), as in step 1 of reaction sequence 1.
9. D-Fructose 6-phosphate <=> alpha-D-Glucose 6-phosphate. alpha-D-Glucose 6-phosphate <=> D-Fructose 6-phosphate (R13199, EC 5.3.1.9). Catalysed by glucose-6-phosphate isomerase: pgi (CbuK_0716).
10. alpha-D-Glucose 6-phosphate <=> beta-D-Glucose 6-phosphate (R02739, EC 5.3.1.9). Catalysed by glucose-6-phosphate isomerase: pgi.

Reaction sequence 5 (genes listed for only part of it)
1. D-Gluconic acid <=> 2-Dehydro-3-deoxy-D-gluconate. Reaction R01538. No gene is listed for this step.
2. 2-Dehydro-3-deoxy-D-gluconate <=> 2-Dehydro-3-deoxy-6-phospho-D-gluconate. ATP + 2-Dehydro-3-deoxy-D-gluconate <=> ADP + 2-Dehydro-3-deoxy-6-phospho-D-gluconate (R01541, EC 2.7.1.45). Catalysed by 2-dehydro-3-deoxygluconokinase: kdgK (CbuK_1084).
3. 2-Dehydro-3-deoxy-6-phospho-D-gluconate <=> D-Glyceraldehyde 3-phosphate + Pyruvate (R05605, EC 4.1.2.14). Catalysed by 2-dehydro-3-deoxyphosphogluconate aldolase / (4S)-4-hydroxy-2-oxoglutarate aldolase: eda (CbuK_1139).
4. D-Glyceraldehyde 3-phosphate <=> 3-Phospho-D-glyceroyl phosphate. Reaction R01061 (gap), as in step 3 of reaction sequence 3.
5. 3-Phospho-D-glyceroyl phosphate <=> 3-Phospho-D-glycerate. Reaction R01512 (pgk), as in step 2 of reaction sequence 3.

Further reactions
* Acetyl-CoA <=> Malonyl-CoA. ATP + Acetyl-CoA + HCO3- <=> ADP + Orthophosphate + Malonyl-CoA (R00742, EC 6.4.1.2). Catalysed by acetyl-CoA carboxylase, biotin carboxylase subunit: accC (CbuK_0281); acetyl-CoA carboxylase carboxyl transferase subunit alpha: accA (CbuK_1738); acetyl-CoA carboxylase carboxyl transferase subunit beta: accD (CbuK_0758); acetyl-CoA carboxylase biotin carboxyl carrier protein: accB (CbuK_0282).
* 3-Hydroxypropionyl-CoA <=> Propenoyl-CoA. 3-Hydroxypropionyl-CoA <=> Propenoyl-CoA + H2O (R03045, EC 4.2.1.17). Catalysed by 3-hydroxyacyl-CoA dehydrogenase / enoyl-CoA hydratase / 3-hydroxybutyryl-CoA epimerase: yfcX (CbuK_1262).
* Crotonoyl-CoA <=> (S)-3-Hydroxybutanoyl-CoA. (S)-3-Hydroxybutanoyl-CoA <=> Crotonoyl-CoA + H2O (R03026, EC 4.2.1.17). Catalysed by 3-hydroxyacyl-CoA dehydrogenase / enoyl-CoA hydratase / 3-hydroxybutyryl-CoA epimerase: yfcX.
* (S)-3-Hydroxybutanoyl-CoA <=> Acetoacetyl-CoA. (S)-3-Hydroxybutanoyl-CoA + NAD+ <=> Acetoacetyl-CoA + NADH + H+ (R01975, EC 1.1.1.35). Catalysed by 3-hydroxyacyl-CoA dehydrogenase / enoyl-CoA hydratase / 3-hydroxybutyryl-CoA epimerase: yfcX.
* Acetoacetyl-CoA <=> Acetyl-CoA. 2 Acetyl-CoA <=> CoA + Acetoacetyl-CoA (R00238, EC 2.3.1.9). Catalysed by acetyl-CoA C-acetyltransferase: CbuK_0865, CbuK_1263.
* Succinate <=> Succinyl-CoA. ATP + Succinate + CoA <=> ADP + Orthophosphate + Succinyl-CoA (R00405, EC 6.2.1.5). Catalysed by succinyl-CoA synthetase alpha subunit: sucD (CbuK_1468); succinyl-CoA synthetase beta subunit: sucC (CbuK_1469).
* 2-Oxoglutarate <=> Isocitrate. Isocitrate + NADP+ <=> 2-Oxoglutarate + CO2 + NADPH + H+ (R00267, EC 1.1.1.42). Catalysed by isocitrate dehydrogenase: icd (CbuK_1064).
* Isocitrate <=> cis-Aconitate. Isocitrate <=> cis-Aconitate + H2O (R01900, EC 4.2.1.3). Catalysed by aconitate hydratase A / 2-methylisocitrate dehydratase: acnA.
* cis-Aconitate <=> Citrate. Citrate <=> cis-Aconitate + H2O (R01325, EC 4.2.1.3). Catalysed by aconitate hydratase A / 2-methylisocitrate dehydratase: acnA.
* Oxaloacetate + Acetyl-CoA <=> Citrate. Citrate + CoA <=> Acetyl-CoA + H2O + Oxaloacetate (R00351, EC 2.3.3.1, 2.3.3.5). Catalysed by citrate synthase: gltA (CbuK_1483); 2-methylcitrate synthase: prpC.
* Isocitrate <=> Oxalosuccinate. Isocitrate + NADP+ <=> Oxalosuccinate + NADPH + H+ (R01899, EC 1.1.1.42). Catalysed by isocitrate dehydrogenase: icd.
* Oxalosuccinate <=> 2-Oxoglutarate. Oxalosuccinate <=> 2-Oxoglutarate + CO2 (R00268, EC 1.1.1.42). Catalysed by isocitrate dehydrogenase: icd.
* (S)-2-Hydroxyglutarate <=> 2-Oxoglutarate. (S)-2-Hydroxyglutarate + Quinone <=> 2-Oxoglutarate + Hydroquinone (R12217, EC 1.1.5.13). Catalysed by (S)-2-hydroxyglutarate dehydrogenase: CbuK_0135.
* Glycine <=> L-Serine. 5,10-Methylenetetrahydrofolate + Glycine + H2O <=> Tetrahydrofolate + L-Serine (R00945, EC 2.1.2.1). Catalysed by glycine hydroxymethyltransferase: glyA (CbuK_1492).
* 2-Phospho-D-glycerate <=> Phosphoenolpyruvate. 2-Phospho-D-glycerate <=> Phosphoenolpyruvate + H2O (R00658, EC 4.2.1.11). Catalysed by enolase 1/2/3: eno (CbuK_0336).
* 5-Carboxy-2-pentenoyl-CoA <=> (3S)-3-Hydroxyadipyl-CoA. 5-Carboxy-2-pentenoyl-CoA + H2O <=> (3S)-3-Hydroxyadipyl-CoA (R06942, EC 4.2.1.17). Catalysed by 3-hydroxyacyl-CoA dehydrogenase / enoyl-CoA hydratase / 3-hydroxybutyryl-CoA epimerase: yfcX.
* (3S)-3-Hydroxyadipyl-CoA <=> 3-Oxoadipyl-CoA. (3S)-3-Hydroxyadipyl-CoA + NAD+ <=> 3-Oxoadipyl-CoA + NADH + H+ (R06941, EC 1.1.1.35). Catalysed by 3-hydroxyacyl-CoA dehydrogenase / enoyl-CoA hydratase / 3-hydroxybutyryl-CoA epimerase: yfcX.
* 10-Formyltetrahydrofolate <=> 5,10-Methenyltetrahydrofolate. 5,10-Methenyltetrahydrofolate + H2O <=> 10-Formyltetrahydrofolate + H+ (R01655, EC 3.5.4.9). Catalysed by methylenetetrahydrofolate dehydrogenase (NADP+) / methenyltetrahydrofolate cyclohydrolase: folD (CbuK_0508).
* 5,10-Methenyltetrahydrofolate <=> 5,10-Methylenetetrahydrofolate. 5,10-Methylenetetrahydrofolate + NADP+ <=> 5,10-Methenyltetrahydrofolate + NADPH (R01220, EC 1.5.1.5). Catalysed by methylenetetrahydrofolate dehydrogenase (NADP+) / methenyltetrahydrofolate cyclohydrolase: folD.
* 5,10-Methylenetetrahydrofolate <=> 5-Methyltetrahydrofolate. 5-Methyltetrahydrofolate + NAD+ <=> 5,10-Methylenetetrahydrofolate + NADH + H+ (R07168, EC 1.5.1.54). Catalysed by methylenetetrahydrofolate reductase (NADH): metF (CbuK_2094).
* (2R)-3-Sulfolactate <=> 3-Sulfopyruvate. (2R)-3-Sulfolactate + NAD+ <=> 3-Sulfopyruvate + NADH + H+ (R07136, EC 1.1.1.37). Catalysed by malate dehydrogenase: mdh.
* L-Aspartate <=> 4-Phospho-L-aspartate. ATP + L-Aspartate <=> ADP + 4-Phospho-L-aspartate (R00480, EC 2.7.2.4). Catalysed by aspartate kinase: lysC (CbuK_0787).
* 4-Phospho-L-aspartate <=> L-Aspartate 4-semialdehyde. L-Aspartate 4-semialdehyde + Orthophosphate + NADP+ <=> 4-Phospho-L-aspartate + NADPH + H+ (R02291, EC 1.2.1.11). Catalysed by aspartate-semialdehyde dehydrogenase: asd (CbuK_0742).
* 3-Oxopropanoate <=> Acetyl-CoA. 3-Oxopropanoate + CoA + NAD+ <=> Acetyl-CoA + CO2 + NADH + H+ (R00705, EC 1.2.1.18, 1.2.1.27). Catalysed by malonate-semialdehyde dehydrogenase (acetylating) / methylmalonate-semialdehyde dehydrogenase: mmsA (CbuK_0910).
* 3-Oxopropanoate <=> Acetyl-CoA. 3-Oxopropanoate + CoA + NADP+ <=> Acetyl-CoA + CO2 + NADPH + H+ (R00706, EC 1.2.1.18). Catalysed by malonate-semialdehyde dehydrogenase (acetylating) / methylmalonate-semialdehyde dehydrogenase: mmsA.
* D-Fructose 6-phosphate <=> D-Fructose 1,6-bisphosphate. ATP + D-Fructose 6-phosphate <=> ADP + D-Fructose 1,6-bisphosphate (R00756, EC 2.7.1.11). Catalysed by 6-phosphofructokinase 1: pfkA (CbuK_0538); ATP-dependent phosphofructokinase / diphosphate-dependent phosphofructokinase: CbuK_1135.
* Oxaloacetate <=> Phosphoenolpyruvate. ATP + Oxaloacetate <=> ADP + Phosphoenolpyruvate + CO2 (R00341, EC 4.1.1.49). Catalysed by phosphoenolpyruvate carboxykinase (ATP): pckA (CbuK_2142).
* Sulfate <=> Adenylyl sulfate. ATP + Sulfate <=> Diphosphate + Adenylyl sulfate (R00529, EC 2.7.7.4). Catalysed by sulfate adenylyltransferase: CbuK_1554.
* 3'-Phosphoadenylyl sulfate <=> Sulfite. Thioredoxin + 3'-Phosphoadenylyl sulfate <=> Thioredoxin disulfide + Sulfite + Adenosine 3',5'-bisphosphate (R02021, EC 1.8.4.8). Catalysed by phosphoadenosine phosphosulfate reductase: CbuK_1461.
* Pyruvate <=> Phosphoenolpyruvate. ATP + Pyruvate <=> ADP + Phosphoenolpyruvate (R00200, EC 2.7.1.40). Catalysed by pyruvate kinase: pyk (CbuK_0075).
* Pyruvate <=> Acetyl-CoA. Pyruvate + CoA + NAD+ <=> Acetyl-CoA + CO2 + NADH + H+ (R00209, EC 1.2.1.104). Catalysed by pyruvate dehydrogenase E1 component: aceE (CbuK_1398); dihydrolipoyl dehydrogenase: lpdA (CbuK_1396); pyruvate dehydrogenase E2 component (dihydrolipoyllysine-residue acetyltransferase): pdhC.1 (CbuK_1397).
* L-Glutamate <=> 2-Oxoglutarate. L-Glutamate + NAD+ + H2O <=> 2-Oxoglutarate + Ammonia + NADH + H+ (R00243, EC 1.4.1.2). Catalysed by glutamate dehydrogenase: CbuK_1086.
* 2-Oxoglutarate <=> Succinyl-CoA. 2-Oxoglutarate + CoA + NAD+ <=> Succinyl-CoA + CO2 + NADH + H+ (R08549, EC 1.2.1.105). Catalysed by 2-oxoglutarate dehydrogenase E1 component: sucA (CbuK_1471); dihydrolipoyl dehydrogenase: lpdA; 2-oxoglutarate dehydrogenase E2 component (dihydrolipoamide succinyltransferase): sucB (CbuK_1470).
* L-Glutamate <=> L-Glutamyl-tRNA(Glu). tRNA(Glu) + L-Glutamate + ATP <=> L-Glutamyl-tRNA(Glu) + Diphosphate + AMP (R05578, EC 6.1.1.17). Catalysed by glutamyl-tRNA synthetase: gltX2 (CbuK_0394).
* L-Glutamyl-tRNA(Glu) <=> (S)-4-Amino-5-oxopentanoate. L-Glutamyl-tRNA(Glu) + NADPH + H+ <=> (S)-4-Amino-5-oxopentanoate + tRNA(Glu) + NADP+ (R04109, EC 1.2.1.70). Catalysed by glutamyl-tRNA reductase: hemA (CbuK_2017).
* (S)-4-Amino-5-oxopentanoate <=> 5-Aminolevulinate. 5-Aminolevulinate <=> (S)-4-Amino-5-oxopentanoate (R02272, EC 5.4.3.8). Catalysed by glutamate-1-semialdehyde 2,1-aminomutase: hemL (CbuK_0182).
* 5-Aminolevulinate <=> Porphobilinogen. 2 5-Aminolevulinate <=> Porphobilinogen + 2 H2O (R00036, EC 4.2.1.24). Catalysed by porphobilinogen synthase: hemB (CbuK_1496).
* Porphobilinogen <=> Hydroxymethylbilane. 4 Porphobilinogen + H2O <=> Hydroxymethylbilane + 4 Ammonia (R00084, EC 2.5.1.61). Catalysed by hydroxymethylbilane synthase: hemC (CbuK_2119).
* Hydroxymethylbilane <=> Uroporphyrinogen III. Hydroxymethylbilane <=> Uroporphyrinogen III + H2O (R03165, EC 4.2.1.75). Catalysed by uroporphyrinogen-III synthase: hemD (CbuK_2122).
* Uroporphyrinogen III <=> Precorrin 2. 2 S-Adenosyl-L-methionine + Uroporphyrinogen III <=> 2 S-Adenosyl-L-homocysteine + Precorrin 2 (R03194, EC 2.1.1.107). Catalysed by uroporphyrin-III C-methyltransferase: CbuK_2127.
* 3-Phospho-D-glycerate <=> 3-Phosphonooxypyruvate. 3-Phospho-D-glycerate + NAD+ <=> 3-Phosphonooxypyruvate + NADH + H+ (R01513, EC 1.1.1.95). Catalysed by D-3-phosphoglycerate dehydrogenase / 2-oxoglutarate reductase: CbuK_0275.
* Glycerone phosphate <=> Methylglyoxal. Glycerone phosphate <=> Methylglyoxal + Orthophosphate (R01016, EC 4.2.3.3). Catalysed by methylglyoxal synthase: mgsA (CbuK_0721).
* D-Fructose 6-phosphate <=> D-Fructose 1,6-bisphosphate. Diphosphate + D-Fructose 6-phosphate <=> Orthophosphate + D-Fructose 1,6-bisphosphate (R00764, EC 2.7.1.90). Catalysed by ATP-dependent phosphofructokinase / diphosphate-dependent phosphofructokinase: CbuK_1135.
* D-Ribose 5-phosphate <=> 5-Phospho-alpha-D-ribose 1-diphosphate. ATP + D-Ribose 5-phosphate <=> AMP + 5-Phospho-alpha-D-ribose 1-diphosphate (R01049, EC 2.7.6.1). Catalysed by ribose-phosphate pyrophosphokinase: prs (CbuK_0127).
* Hydrogen sulfide + O-Acetyl-L-serine <=> Acetate + L-Cysteine. O-Acetyl-L-serine + Hydrogen sulfide <=> L-Cysteine + Acetate (R00897, EC 2.5.1.47). Catalysed by cysteine synthase: CbuK_2075.
* L-Serine <=> 5,10-Methylenetetrahydromethanopterin. L-Serine + 5,6,7,8-Tetrahydromethanopterin <=> 5,10-Methylenetetrahydromethanopterin + Glycine + H2O (R09099, EC 2.1.2.1). Catalysed by glycine hydroxymethyltransferase: glyA.
* 2-Phospho-D-glycerate <=> 3-Phospho-D-glycerate (R01518, EC 5.4.2.12). Catalysed by 2,3-bisphosphoglycerate-independent phosphoglycerate mutase: gpmI (CbuK_1762).
* alpha-D-Glucose 6-phosphate <=> beta-D-Fructose 6-phosphate (R02740, EC 5.3.1.9). Catalysed by glucose-6-phosphate isomerase: pgi.
* L-Aspartate 4-semialdehyde <=> (2S,4S)-4-Hydroxy-2,3,4,5-tetrahydrodipicolinate. L-Aspartate 4-semialdehyde + Pyruvate <=> (2S,4S)-4-Hydroxy-2,3,4,5-tetrahydrodipicolinate + H2O (R10147, EC 4.3.3.7). Catalysed by 4-hydroxy-tetrahydrodipicolinate synthase: dapA (CbuK_1082).
* 3-Hydroxypimeloyl-CoA <=> 3-Oxopimeloyl-CoA. 3-Hydroxypimeloyl-CoA + NAD+ <=> 3-Oxopimeloyl-CoA + NADH + H+ (R05305, EC 1.1.1.35). Catalysed by 3-hydroxyacyl-CoA dehydrogenase / enoyl-CoA hydratase / 3-hydroxybutyryl-CoA epimerase: yfcX.
* Ammonia <=> L-Glutamine. ATP + L-Glutamate + Ammonia <=> ADP + Orthophosphate + L-Glutamine (R00253, EC 6.3.1.2). Catalysed by glutamine synthetase: glnA (CbuK_1353).
* 3'-Phosphoadenylyl sulfate <=> Adenylyl sulfate. 3'-Phosphoadenylyl sulfate + H2O <=> Adenylyl sulfate + Orthophosphate (R00508, EC 3.1.3.7). Catalysed by 3'(2'), 5'-bisphosphate nucleotidase: cysQ1.1 (CbuK_1240), cysQ1.2 (CbuK_1553).
* Thiosulfate <=> Sulfite. Thiosulfate + Cyanide ion <=> Sulfite + Thiocyanate (R01931, EC 2.8.1.1). Catalysed by thiosulfate sulfurtransferase: CbuK_1251.
* D-Glucose 1-phosphate <=> UDP-glucose. UTP + D-Glucose 1-phosphate <=> Diphosphate + UDP-glucose (R00289, EC 2.7.7.9). Catalysed by UTP--glucose-1-phosphate uridylyltransferase: galU (CbuK_0717).
* UDP-glucose <=> UDP-glucuronate. UDP-glucose + H2O + 2 NAD+ <=> UDP-glucuronate + 2 NADH + 2 H+ (R00286, EC 1.1.1.22). Catalysed by UDPglucose 6-dehydrogenase: ugd (CbuK_0714), CbuK_1575.
* O-Phospho-L-serine <=> L-Serine. O-Phospho-L-serine + H2O <=> L-Serine + Orthophosphate (R00582, EC 3.1.3.3). Catalysed by phosphoserine phosphatase: CbuK_0277.
* D-Fructose 1-phosphate <=> Glycerone phosphate. D-Fructose 1-phosphate <=> Glycerone phosphate + D-Glyceraldehyde (R02568, EC 4.1.2.13). Catalysed by fructose 1,6-bisphosphate aldolase/phosphatase: CbuK_1341; fructose-bisphosphate aldolase, class II: fbaA.
* D-Glucose 1-phosphate <=> alpha-D-Glucose 6-phosphate (R00959, EC 5.4.2.2). Catalysed by phosphomannomutase / phosphoglucomutase: algC (CbuK_0491).
* Butanoyl-CoA <=> Crotonoyl-CoA. Butanoyl-CoA + NAD+ <=> Crotonoyl-CoA + NADH + H+ (R01171, EC 1.3.1.44). Catalysed by enoyl-[acyl-carrier protein] reductase / trans-2-enoyl-CoA reductase (NAD+): CbuK_0462.
* Benzoyl phosphate <=> Benzoate. Benzoyl phosphate + H2O <=> Benzoate + Orthophosphate (R01421, EC 3.6.1.7). Catalysed by acylphosphatase: CbuK_2045.
* Pyridoxamine <=> Pyridoxal. Pyridoxamine + H2O + Oxygen <=> Pyridoxal + Ammonia + Hydrogen peroxide (R01710, EC 1.4.3.5). Catalysed by pyridoxamine 5'-phosphate oxidase: pdxH (CbuK_0909).
* Pyridoxine <=> Pyridoxal. Pyridoxine + Oxygen <=> Pyridoxal + Hydrogen peroxide (R01711, EC 1.4.3.5). Catalysed by pyridoxamine 5'-phosphate oxidase: pdxH.
* N-Succinyl-LL-2,6-diaminoheptanedioate <=> LL-2,6-Diaminoheptanedioate. N-Succinyl-LL-2,6-diaminoheptanedioate + H2O <=> Succinate + LL-2,6-Diaminoheptanedioate (R02734, EC 3.5.1.18). Catalysed by succinyl-diaminopimelate desuccinylase: dapE (CbuK_1592).
* LL-2,6-Diaminoheptanedioate <=> meso-2,6-Diaminoheptanedioate (R02735, EC 5.1.1.7). Catalysed by diaminopimelate epimerase: dapF (CbuK_2021).
* 3-Hydroxy-3-(4-methylpent-3-en-1-yl)glutaryl-CoA <=> 7-Methyl-3-oxo-6-octenoyl-CoA. 3-Hydroxy-3-(4-methylpent-3-en-1-yl)glutaryl-CoA <=> 7-Methyl-3-oxo-6-octenoyl-CoA + Acetate (R08090, EC 4.1.3.4). Catalysed by hydroxymethylglutaryl-CoA lyase: leuA (CbuK_1317).
* (2E)-5-Methylhexa-2,4-dienoyl-CoA <=> 3-Hydroxy-5-methylhex-4-enoyl-CoA. (2E)-5-Methylhexa-2,4-dienoyl-CoA + H2O <=> 3-Hydroxy-5-methylhex-4-enoyl-CoA (R08093, EC 4.2.1.17). Catalysed by 3-hydroxyacyl-CoA dehydrogenase / enoyl-CoA hydratase / 3-hydroxybutyryl-CoA epimerase: yfcX.
* 3-Hydroxy-5-methylhex-4-enoyl-CoA <=> 5-Methyl-3-oxo-4-hexenoyl-CoA. 3-Hydroxy-5-methylhex-4-enoyl-CoA + NAD+ <=> 5-Methyl-3-oxo-4-hexenoyl-CoA + NADH + H+ (R08094, EC 1.1.1.35). Catalysed by 3-hydroxyacyl-CoA dehydrogenase / enoyl-CoA hydratase / 3-hydroxybutyryl-CoA epimerase: yfcX.
* O-Phospho-L-serine <=> 3-Phosphonooxypyruvate. O-Phospho-L-serine + 2-Oxoglutarate <=> 3-Phosphonooxypyruvate + L-Glutamate (R04173, EC 2.6.1.52). Catalysed by phosphoserine aminotransferase: serC (CbuK_1311).
* 2,3,4,5-Tetrahydrodipicolinate <=> (2S,4S)-4-Hydroxy-2,3,4,5-tetrahydrodipicolinate. 2,3,4,5-Tetrahydrodipicolinate + NAD+ + H2O <=> (2S,4S)-4-Hydroxy-2,3,4,5-tetrahydrodipicolinate + NADH + H+ (R04198, EC 1.17.1.8). Catalysed by 4-hydroxy-tetrahydrodipicolinate reductase: dapB (CbuK_0303).
* 2,3,4,5-Tetrahydrodipicolinate <=> (2S,4S)-4-Hydroxy-2,3,4,5-tetrahydrodipicolinate. 2,3,4,5-Tetrahydrodipicolinate + NADP+ + H2O <=> (2S,4S)-4-Hydroxy-2,3,4,5-tetrahydrodipicolinate + NADPH + H+ (R04199, EC 1.17.1.8). Catalysed by 4-hydroxy-tetrahydrodipicolinate reductase: dapB.
* 2,3,4,5-Tetrahydrodipicolinate <=> N-Succinyl-2-L-amino-6-oxoheptanedioate. Succinyl-CoA + 2,3,4,5-Tetrahydrodipicolinate + H2O <=> CoA + N-Succinyl-2-L-amino-6-oxoheptanedioate (R04365, EC 2.3.1.117). Catalysed by 2,3,4,5-tetrahydropyridine-2,6-dicarboxylate N-succinyltransferase: dapD (CbuK_1591).
* 1,2-Dichloroethane <=> 2-Chloroethanol. 1,2-Dichloroethane + H2O <=> 2-Chloroethanol + Hydrochloric acid (R05284, EC 3.8.1.5). Catalysed by haloalkane dehalogenase: CbuK_1085.
* trans-1,3-Dichloropropene <=> trans-3-Chloro-2-propene-1-ol. trans-1,3-Dichloropropene + H2O <=> trans-3-Chloro-2-propene-1-ol + Hydrochloric acid (R05367, EC 3.8.1.5). Catalysed by haloalkane dehalogenase: CbuK_1085.
* cis-1,3-Dichloropropene <=> cis-3-Chloro-2-propene-1-ol. cis-1,3-Dichloropropene + H2O <=> cis-3-Chloro-2-propene-1-ol + Hydrochloric acid (R05368, EC 3.8.1.5). Catalysed by haloalkane dehalogenase: CbuK_1085.
* 1,3,4,6-Tetrachloro-1,4-cyclohexadiene <=> 2,4,5-Trichloro-2,5-cyclohexadiene-1-ol. 1,3,4,6-Tetrachloro-1,4-cyclohexadiene + H2O <=> 2,4,5-Trichloro-2,5-cyclohexadiene-1-ol + Hydrochloric acid (R05369, EC 3.8.1.5). Catalysed by haloalkane dehalogenase: CbuK_1085.
* 2,4,5-Trichloro-2,5-cyclohexadiene-1-ol <=> 2,5-Dichloro-2,5-cyclohexadiene-1,4-diol. 2,4,5-Trichloro-2,5-cyclohexadiene-1-ol + H2O <=> 2,5-Dichloro-2,5-cyclohexadiene-1,4-diol + Hydrochloric acid (R05370, EC 3.8.1.5). Catalysed by haloalkane dehalogenase: CbuK_1085.
* D-Mannonate <=> 2-Dehydro-3-deoxy-D-gluconate. D-Mannonate <=> 2-Dehydro-3-deoxy-D-gluconate + H2O (R05606, EC 4.2.1.8). Catalysed by mannonate dehydratase: rspA (CbuK_1137).
* beta-1,2,3,4,5,6-Hexachlorocyclohexane <=> beta-2,3,4,5,6-Pentachlorocyclohexanol. beta-1,2,3,4,5,6-Hexachlorocyclohexane + H2O <=> beta-2,3,4,5,6-Pentachlorocyclohexanol + Hydrochloric acid (R07669, EC 3.8.1.5). Catalysed by haloalkane dehalogenase: CbuK_1085.
* beta-2,3,4,5,6-Pentachlorocyclohexanol <=> beta-2,3,5,6-Tetrachloro-1,4-cyclohexanediol. beta-2,3,4,5,6-Pentachlorocyclohexanol + H2O <=> beta-2,3,5,6-Tetrachloro-1,4-cyclohexanediol + Hydrochloric acid (R07670, EC 3.8.1.5). Catalysed by haloalkane dehalogenase: CbuK_1085.

The pathway described above: Microbial metabolism in diverse environments - Coxiella burnetii CbuK_Q154
KEGG pathway cbc01120
Class: Pathway map

Modules complete in this genome
* Pentose phosphate pathway, non-oxidative phase, fructose-6P => ribose-5P (M00007)
* Methylcitrate cycle (M00982)
